blankName (saracardoso/Metabolic_Models): Bile acid recycling
Organism: Homo sapiens
33 reactions and 16 genes.

1. MAR01847, EC 3.1.6.2
   H2O + sulfoglycolithocholate → glycolithocholate + H+ + sulfate  (cytosol)
   Genes: STS
   Evidence: PMID 1606923, 10049998

2. MAR01848, EC 6.2.1.7
   AMP + choloyl-CoA + PPi ⇌ ATP + cholate + CoA  (endoplasmic reticulum)
   Genes: SLC27A5 or SLC27A2
   Evidence: PMID 10749848, 10884298, 438652

3. MAR01875
   cholate [extracellular] + GSH [cytosol] + HCO3- [cytosol] ⇌ cholate [cytosol] + GSH [extracellular] + HCO3- [extracellular]
   Genes: SLC7A9 or SLCO1A2 or SLCO1B3
   Evidence: PMID 11076394, 11076396, 14579113

4. MAR01885
   glycocholate [extracellular] + HCO3- [cytosol] + S-glutathionyl-ethacrynic acid [cytosol] ⇌ glycocholate [cytosol] + HCO3- [extracellular] + S-glutathionyl-ethacrynic acid [extracellular]
   Genes: SLC7A9 or SLCO1A2 or SLCO1B3
   Evidence: PMID 11076394, 11076396, 14579113

5. MAR01868
   ATP [cytosol] + glycocholate [cytosol] + H2O [cytosol] → ADP [cytosol] + glycocholate [extracellular] + H+ [cytosol] + Pi [cytosol]
   Genes: ABCB11 or ABCC3 or ABCC4 or SLC51A or SLC51B or ABCC11
   Evidence: PMID 12663868, 17404808, 11076396 Closed in the default model.

6. MAR01862
   glycocholate [extracellular] + Na+ [extracellular] → glycocholate [cytosol] + Na+ [cytosol]
   Genes: SLC10A1 or SLC10A2
   Evidence: PMID 15297262 Closed in the default model.

7. MAR01863
   glycocholate [extracellular] + 2 Na+ [extracellular] → glycocholate [cytosol] + 2 Na+ [cytosol]
   Genes: SLC10A1 or SLC10A2
   Evidence: PMID 11076396, 11819755, 17404808, 6384004 Closed in the default model.

8. MAR01876
   glycocholate [extracellular] + GSH [cytosol] + HCO3- [cytosol] → glycocholate [cytosol] + GSH [extracellular] + HCO3- [extracellular]
   Genes: SLC7A9 or SLCO1A2 or SLCO1B3
   Evidence: PMID 11076394, 11076396, 14579113 Closed in the default model.

9. MAR01886
   chenodiol [extracellular] + glutathionyl-leukotriene C4 [cytosol] + HCO3- [cytosol] ⇌ chenodiol [cytosol] + glutathionyl-leukotriene C4 [extracellular] + HCO3- [extracellular]
   Genes: SLC7A9 or SLCO1A2 or SLCO1B3
   Evidence: PMID 11076394, 11076396, 14579113

10. MAR01853
   ATP [cytosol] + chenodiol [cytosol] + H2O [cytosol] → ADP [cytosol] + chenodiol [extracellular] + H+ [cytosol] + Pi [cytosol]
   Genes: ABCC2 or ABCC1
   Evidence: PMID 14716480, 15209530, 15297262 Closed in the default model.

11. MAR01864
   chenodiol [extracellular] + 2 Na+ [extracellular] → chenodiol [cytosol] + 2 Na+ [cytosol]
   Genes: SLC10A1 or SLC10A2
   Evidence: PMID 11076396, 11819755, 17404808, 6384004 Closed in the default model.

12. MAR01887
   chenodiol [extracellular] + HCO3- [cytosol] + S-glutathionyl-2-4-dinitrobenzene [cytosol] ⇌ chenodiol [cytosol] + HCO3- [extracellular] + S-glutathionyl-2-4-dinitrobenzene [extracellular]
   Genes: SLC7A9 or SLCO1A2 or SLCO1B3
   Evidence: PMID 11076394, 11076396, 14579113

13. MAR01888
   chenodiol [extracellular] + HCO3- [cytosol] + S-glutathionyl-ethacrynic acid [cytosol] ⇌ chenodiol [cytosol] + HCO3- [extracellular] + S-glutathionyl-ethacrynic acid [extracellular]
   Genes: SLC7A9 or SLCO1A2 or SLCO1B3
   Evidence: PMID 11076394, 11076396, 14579113

14. MAR01883
   glutathionyl-leukotriene C4 [cytosol] + glycocholate [extracellular] + HCO3- [cytosol] → glutathionyl-leukotriene C4 [extracellular] + glycocholate [cytosol] + HCO3- [extracellular]
   Genes: SLC7A9 or SLCO1A2 or SLCO1B3
   Evidence: PMID 11076394, 11076396, 14579113 Closed in the default model.

15. MAR01884
   glycocholate [extracellular] + HCO3- [cytosol] + S-glutathionyl-2-4-dinitrobenzene [cytosol] → glycocholate [cytosol] + HCO3- [extracellular] + S-glutathionyl-2-4-dinitrobenzene [extracellular]
   Genes: SLC7A9 or SLCO1A2 or SLCO1B3
   Evidence: PMID 11076394, 11076396, 14579113 Closed in the default model.

16. MAR01880
   cholate [extracellular] + glutathionyl-leukotriene C4 [cytosol] + HCO3- [cytosol] → cholate [cytosol] + glutathionyl-leukotriene C4 [extracellular] + HCO3- [extracellular]
   Genes: SLC7A9 or SLCO1A2 or SLCO1B3
   Evidence: PMID 11076394, 11076396, 14579113 Closed in the default model.

17. MAR01881
   cholate [extracellular] + HCO3- [cytosol] + S-glutathionyl-2-4-dinitrobenzene [cytosol] → cholate [cytosol] + HCO3- [extracellular] + S-glutathionyl-2-4-dinitrobenzene [extracellular]
   Genes: SLC7A9 or SLCO1A2 or SLCO1B3
   Evidence: PMID 11076394, 11076396, 14579113 Closed in the default model.

18. MAR01882
   cholate [extracellular] + HCO3- [cytosol] + S-glutathionyl-ethacrynic acid [cytosol] → cholate [cytosol] + HCO3- [extracellular] + S-glutathionyl-ethacrynic acid [extracellular]
   Genes: SLC7A9 or SLCO1A2 or SLCO1B3
   Evidence: PMID 11076394, 11076396, 14579113 Closed in the default model.

19. MAR01896
   ATP [cytosol] + bilirubin-bisglucuronoside [cytosol] + H2O [cytosol] → ADP [cytosol] + bilirubin-bisglucuronoside [extracellular] + H+ [cytosol] + Pi [cytosol]
   Genes: ABCC2 or ABCC1 or ABCC3
   Evidence: PMID 16983557, 16847695 Closed in the default model.

20. MAR01865
   2 Na+ [extracellular] + taurocholate [extracellular] → 2 Na+ [cytosol] + taurocholate [cytosol]
   Genes: SLC10A1 or SLC10A2
   Evidence: PMID 11076396, 11819755, 17404808, 6384004 Closed in the default model.

21. MAR01870
   ATP [cytosol] + H2O [cytosol] + taurocholate [cytosol] → ADP [cytosol] + H+ [cytosol] + Pi [cytosol] + taurocholate [extracellular]
   Genes: ABCB11 or ABCC3 or ABCC4 or SLC51A or SLC51B or ABCC11
   Evidence: PMID 12663868, 17404808, 11076396 Closed in the default model.

22. MAR01877
   GSH [cytosol] + HCO3- [cytosol] + taurocholate [extracellular] → GSH [extracellular] + HCO3- [extracellular] + taurocholate [cytosol]
   Genes: SLC7A9 or SLCO1A2 or SLCO1B3
   Evidence: PMID 11076394, 11076396, 14579113 Closed in the default model.

23. MAR01889
   glutathionyl-leukotriene C4 [cytosol] + HCO3- [cytosol] + taurocholate [extracellular] → glutathionyl-leukotriene C4 [extracellular] + HCO3- [extracellular] + taurocholate [cytosol]
   Genes: SLC7A9 or SLCO1A2 or SLCO1B3
   Evidence: PMID 11076394, 11076396, 14579113 Closed in the default model.

24. MAR01890
   HCO3- [cytosol] + S-glutathionyl-2-4-dinitrobenzene [cytosol] + taurocholate [extracellular] → HCO3- [extracellular] + S-glutathionyl-2-4-dinitrobenzene [extracellular] + taurocholate [cytosol]
   Genes: SLC7A9 or SLCO1A2 or SLCO1B3
   Evidence: PMID 11076394, 11076396, 14579113 Closed in the default model.

25. MAR01891
   HCO3- [cytosol] + S-glutathionyl-ethacrynic acid [cytosol] + taurocholate [extracellular] → HCO3- [extracellular] + S-glutathionyl-ethacrynic acid [extracellular] + taurocholate [cytosol]
   Genes: SLC7A9 or SLCO1A2 or SLCO1B3
   Evidence: PMID 11076394, 11076396, 14579113 Closed in the default model.

26. MAR01866
   2 Na+ [extracellular] + taurochenodeoxycholate [extracellular] → 2 Na+ [cytosol] + taurochenodeoxycholate [cytosol]
   Genes: SLC10A1 or SLC10A2
   Evidence: PMID 11076396, 11819755, 17404808, 6384004 Closed in the default model.

27. MAR01872
   ATP [cytosol] + H2O [cytosol] + taurochenodeoxycholate [cytosol] → ADP [cytosol] + H+ [cytosol] + Pi [cytosol] + taurochenodeoxycholate [extracellular]
   Genes: ABCB11 or ABCC1 or ABCC3 or ABCC4 or SLC51A or SLC51B
   Evidence: PMID 12663868, 17404808, 11076396 Closed in the default model.

28. MAR01879
   GSH [cytosol] + HCO3- [cytosol] + taurochenodeoxycholate [extracellular] → GSH [extracellular] + HCO3- [extracellular] + taurochenodeoxycholate [cytosol]
   Genes: SLC7A9 or SLCO1A2 or SLCO1B3
   Evidence: PMID 11076394, 11076396, 14579113 Closed in the default model.

29. MAR01892
   glutathionyl-leukotriene C4 [cytosol] + HCO3- [cytosol] + taurochenodeoxycholate [extracellular] → glutathionyl-leukotriene C4 [extracellular] + HCO3- [extracellular] + taurochenodeoxycholate [cytosol]
   Genes: SLC7A9 or SLCO1A2 or SLCO1B3
   Evidence: PMID 11076394, 11076396, 14579113 Closed in the default model.

30. MAR01893
   HCO3- [cytosol] + S-glutathionyl-2-4-dinitrobenzene [cytosol] + taurochenodeoxycholate [extracellular] → HCO3- [extracellular] + S-glutathionyl-2-4-dinitrobenzene [extracellular] + taurochenodeoxycholate [cytosol]
   Genes: SLC7A9 or SLCO1A2 or SLCO1B3
   Evidence: PMID 11076394, 11076396, 14579113 Closed in the default model.

31. MAR01894
   HCO3- [cytosol] + S-glutathionyl-ethacrynic acid [cytosol] + taurochenodeoxycholate [extracellular] → HCO3- [extracellular] + S-glutathionyl-ethacrynic acid [extracellular] + taurochenodeoxycholate [cytosol]
   Genes: SLC7A9 or SLCO1A2 or SLCO1B3
   Evidence: PMID 11076394, 11076396, 14579113 Closed in the default model.

32. MAR01867
   glycochenodeoxycholate [extracellular] + 2 Na+ [extracellular] → glycochenodeoxycholate [cytosol] + 2 Na+ [cytosol]
   Genes: SLC10A1 or SLC10A2
   Evidence: PMID 11076396, 11819755, 17404808, 6384004 Closed in the default model.

33. MAR01874
   ATP [cytosol] + glycochenodeoxycholate [cytosol] + H2O [cytosol] → ADP [cytosol] + glycochenodeoxycholate [extracellular] + H+ [cytosol] + Pi [cytosol]
   Genes: ABCB11 or ABCC3 or ABCC4 or SLC51A or SLC51B
   Evidence: PMID 12663868, 17404808, 11076396 Closed in the default model.

Genes: STS, SLC27A5, SLC27A2, ABCC2, ABCC1, SLC10A1, SLC10A2, ABCB11, ABCC3, ABCC4, SLC51A, SLC51B, ABCC11, SLC7A9, SLCO1A2, SLCO1B3